Cobalamin transport and metabolism - Mycobacterium tuberculosis variant bovis BCG Tokyo 172
KEGG pathway mbt04980
Organism: Mycobacterium tuberculosis variant bovis BCG Tokyo 172 (Prokaryotes > Bacteria > Actinomycetota > Mycobacterium)
The steps and any description are KEGG's general ones. This genome's genes are matched to them by orthology.
Class: Organismal Systems > Digestive system

Interactions and regulation (reference wiring, genes placed by orthology)
* Key: -> activation, -| inhibition, => induced expression, =| repressed expression, --- binding, -+- dissociation, ..> indirect effect, -/- lost interaction, ... state change.
* JTY_1349 [MMAB] -> Cob(II)alamin (binding/association)
* Cobamide coenzyme -> mutA/mutB
* Cobamide coenzyme --- JTY_1534 [MMAA]
* JTY_1534 [MMAA] --- mutA/mutB

Genes
* JTY_1349: hypothetical protein [K00798; EC 2.5.1.17]
* JTY_1534: arginine/ornithine transport system ATPase [K07588; EC 3.6.5.-]
* mutA (JTY_1530): putative methylmalonyl-CoA mutase small subunit [K01847; EC 5.4.99.2]
* mutB (JTY_1531): methylmalonyl-COA mutase [K01847; EC 5.4.99.2]
* metH (JTY_2135): putative 5-methyltetrahydrofolate--homocystein methyltransferase [K00548; EC 2.1.1.13]
